One subsystem of Path2Models BMID000000142597, a genome-scale metabolic model of Escherichia coli O104:H4 (strain 2009EL-2071): 4 reactions and 2 genes.
The model assigns no subsystems; reactions are grouped by the KEGG pathway of their KEGG reaction, so a group may be only a fragment of its pathway. Arrows are two-way because the pipeline did not curate directions.

- 4-hydroxycinnamyl alcohol <=> p-hydroxyphenyl lignin in the intracellular. Donor:hydrogen-peroxide oxidoreductase (EC 1.11.1.21, 1.11.1.7), encoded by O3O_01225. KEGG R04007.
- coniferol <=> guaiacyl lignin in the intracellular. Donor:hydrogen-peroxide oxidoreductase (EC 1.11.1.21, 1.11.1.7), encoded by O3O_01225. KEGG R02596.
- sinapyl alcohol <=> syringal lignin in the intracellular. Donor:hydrogen-peroxide oxidoreductase (EC 1.11.1.21, 1.11.1.7), encoded by O3O_01225. KEGG R03919.
- H2O + cis-beta-D-glucosyl-2-hydroxycinnamate <=> cis-2-coumarate + D-glucopyranose in the intracellular. beta-D-Glucosyl-2-coumarinate glucohydrolase (EC 3.2.1.21), encoded by O3O_16850. KEGG R04998.

Subsystem: Phenylpropanoid biosynthesis